Arginine and proline metabolism in Methylocystis bryophila
Subsystem of mbry_add_from_modelseed_4.xml_model (xinlia/BuildGEM), a genome-scale metabolic model of Methylocystis bryophila. It holds 30 reactions.
The model file names no subsystems; reactions are grouped by the subsystem or pathway that their identifiers have in BiGG, VMH, KEGG or MetaCyc, so a group may be only a fragment of its pathway.

reaction | equation | compartment | EC | gene rule | PMID
rxn15507_c0: L-erythro-4-Hydroxyglutamate:2-oxoglutarate aminotransferase | (2S,4R)-2-amino-4-hydroxypentanedioate + 2-Oxoglutarate → (2R)-2-hydroxy-4-oxopentanedioate + L-Glutamate | cytosol | 2.6.1.1, 2.6.1.23 | - | -
rxn00467_c0: L-Ornithine:2-oxo-acid aminotransferase | 2-Oxoglutarate + Ornithine ⇌ L-Glutamate5-semialdehyde + L-Glutamate | cytosol | 2.6.1.13 | - | -
rxn00183_c0: L-Glutamate 5-semialdehyde:NAD+ oxidoreductase | H2O + NAD + L-Glutamate5-semialdehyde ⇌ NADH + L-Glutamate + 2 H+ | cytosol | 1.5.1.12, 1.2.1.88 | - | -
rxn01636_c0: N2-Acetyl-L-ornithine:L-glutamate N-acetyltransferase | L-Glutamate + N-Acetylornithine ⇌ Ornithine + N-Acetyl-L-glutamate | cytosol | 2.3.1.35 | - | -
rxn00470_c0: L-ornithine carboxy-lyase (putrescine-forming) | Ornithine + H+ → Putrescine + CO2 | cytosol | 4.1.1.17 | - | -
rxn01019_c0: Carbamoyl-phosphate:L-ornithine carbamoyltransferase | Ornithine + Carbamoylphosphate → Citrulline + Phosphate + H+ | cytosol | 2.1.3.3 | - | -
rxn01917_c0: ATP:N-acetyl-L-glutamate 5-phosphotransferase | ATP + N-Acetyl-L-glutamate → n-acetylglutamyl-phosphate + ADP | cytosol | 2.7.2.8 | - | -
rxn00192_c0: Acetyl-CoA:L-glutamate N-acetyltransferase | Acetyl-CoA + L-Glutamate → N-Acetyl-L-glutamate + CoA + H+ | cytosol | 2.3.1.1 | - | -
rxn00179_c0: ATP:L-glutamate 5-phosphotransferase | ATP + L-Glutamate → L-Glutamyl 5-phosphate + ADP | cytosol | 2.7.2.11 | - | -
rxn02373_c0: L-glutamate-5-semialdehyde:NADP+ 5-oxidoreductase (phosphorylating) | NADP + Phosphate + L-Glutamate5-semialdehyde → NADPH + H+ + L-Glutamyl 5-phosphate | cytosol | 1.2.1.41 | - | -
rxn01851_c0: 4-aminobutanal:NAD+ 1-oxidoreductase | H2O + NAD + 4-Aminobutanal → NADH + 2 H+ + GABA | cytosol | 1.2.1.19, 1.2.1.-, 1.2.1.3 | - | -
rxn01461_c0: L-Arginine:4-aminobutanoate amidinotransferase | GABA + L-Arginine → 4-Guanidinobutanoate + Ornithine | cytosol | 2.1.4.1 | - | -
rxn02826_c0: N-Acetylputrescine:oxygen oxidoreductase(deaminating)(flavin-containing) | N-Acetylputrescine + H2O + O2 → N4-Acetylaminobutanal + NH3 + H2O2 | cytosol | 1.4.3.4 | - | -
rxn03423_c0: N4-Acetylaminobutanal:NAD+ oxidoreductase | H2O + NAD + N4-Acetylaminobutanal → 4-Acetamidobutanoate + NADH + 2 H+ | cytosol | 1.2.1.3 | - | -
rxn00929_c0: L-Proline:NAD+ 5-oxidoreductase | L-Proline + NAD ⇌ NADH + 2 H+ + 1-Pyrroline-5-carboxylate | cytosol | 1.5.1.2 | - | -
rxn00931_c0: L-Proline:NADP+ 5-oxidoreductase | NADP + L-Proline ⇌ NADPH + 2 H+ + 1-Pyrroline-5-carboxylate | cytosol | 1.5.1.2 | - | -
rxn01637_c0: N2-Acetyl-L-ornithine:2-oxoglutarate aminotransferase | N-Acetylornithine + 2-Oxoglutarate → L-Glutamate + 2-Acetamido-5-oxopentanoate | cytosol | 2.6.1.11 | - | -
rxn02465_c0: N-acetyl-L-glutamate-5-semialdehyde:NADP+ 5-oxidoreductase (phosphrylating) | 2-Acetamido-5-oxopentanoate + NADP + Phosphate → NADPH + H+ + n-acetylglutamyl-phosphate | cytosol | 1.2.1.38 | - | -
rxn09188_c0: Proline dehydrogenase | FAD + L-Proline → H+ + FADH2 + 1-Pyrroline-5-carboxylate | cytosol | 1.5.99.8 | - | -
rxn05947_c0: L-proline:(acceptor) oxidoreductase | L-Proline + A → 1-Pyrroline-5-carboxylate + AH2 | cytosol | 1.5.99.8 | - | -
rxn02358_c0: trans-4-Hydroxy-L-proline:NADP+ 5-oxidoreductase | NADP + trans-4-Hydroxy-L-proline → NADPH + 2 H+ + 3-Hydroxy-L-1-pyrroline-5-carboxylate | cytosol | 1.5.1.2 | - | -
rxn03071_c0: L-1-Pyrroline-3-hydroxy-5-carboxylate:NAD+ oxidoreductase | 2 H2O + NAD + 3-Hydroxy-L-1-pyrroline-5-carboxylate → 4-Hydroxy-L-glutamate + NADH + H+ | cytosol | 1.5.1.12 | - | -
rxn03424_c0: L-erythro-4-Hydroxyglutamate:NAD+ oxidoreductase | NADH + 2 H+ + 4-Hydroxy-L-glutamate → L-4-Hydroxyglutamatesemialdehyde + H2O + NAD | cytosol | 1.5.1.12, 1.5.99.8 | - | -
rxn03072_c0: L-1-Pyrroline-3-hydroxy-5-carboxylate:NADP+ oxidoreductase | 2 H2O + NADP + 3-Hydroxy-L-1-pyrroline-5-carboxylate → NADPH + H+ + 4-Hydroxy-L-glutamate | cytosol | 1.5.1.12 | - | -
rxn15972_c0: N-acetyl-L-citrulline amidohydrolase | N-Acetyl-L-citrulline + H2O → Acetate + Citrulline | cytosol | 3.5.1.16 | - | -
rxn01374_c0: Creatinine amidohydrolase | Creatinine + H2O ⇌ Creatine | cytosol | 3.5.2.10 | - | -
rxn00469_c0: N2-Acetyl-L-ornithine amidohydrolase | H2O + N-Acetylornithine → Acetate + Ornithine | cytosol | 3.5.1.16, 3.5.1.14 | - | -
rxn02275_c0: 4-Guanidinobutanamide amidohydrolase | 4-Guanidinobutanamide + H2O → NH3 + 4-Guanidinobutanoate | cytosol | 3.5.1.4 | - | -
rxn02356_c0: trans-4-Hydroxy-L-proline:NAD+ 5-oxidoreductase | trans-4-Hydroxy-L-proline + NAD → 3-Hydroxy-L-1-pyrroline-5-carboxylate + NADH + 2 H+ | cytosol | 1.5.1.2 | - | -
rxn01459_c0: 4-Aminobutyraldehyde:NAD+ oxidoreductase | 4-Aminobutanal + H2O + NADP → NADPH + 2 H+ + GABA | cytosol | 1.2.1.3 | - | -